One subsystem of Odoribacter_splanchnicus_1651_6_DSM_20712 (opencobra/cobratoolbox), a genome-scale metabolic model of Odoribacter splanchnicus: 93 reactions and 54 genes.

1. 1,2 diacylglycerol transport (extracellular to cytoplasm, n-C18:0)
   1,2-Diacyl-sn-glycerol (dioctadecanoyl, n-C18:0) [extracellular space] -> 1,2-Diacyl-sn-glycerol (dioctadecanoyl, n-C18:0) [cytosol]

2. 4-Hydroxybenzoate transport via proton symport
   H+ [extracellular space] + 4-hydroxybenzoate [extracellular space] <-> H+ [cytosol] + 4-hydroxybenzoate [cytosol]

3. acetate transporter
   acetate [extracellular space] <-> acetate [cytosol]

4. adenosine transport CNT3
   H+ [extracellular space] + Adenosine [extracellular space] <-> H+ [cytosol] + Adenosine [cytosol]
   Genes: 709991.5.peg.3517

5. Adenosylcobalamin transport via ABC system
   H2O [cytosol] + ATP [cytosol] + Adenosylcobalamin [extracellular space] -> H+ [cytosol] + phosphate [cytosol] + ADP [cytosol] + Adenosylcobalamin [cytosol]
   Genes: (709991.5.peg.2579 or 709991.5.peg.2180) and (709991.5.peg.2181 or 709991.5.peg.2578)

6. L-arabinose transport via ABC system, EC 3.6.3.17
   H2O [cytosol] + ATP [cytosol] + L-arabinose [extracellular space] -> H+ [cytosol] + phosphate [cytosol] + ADP [cytosol] + L-arabinose [cytosol]

7. L-arganine reversible transport via proton symport
   H+ [extracellular space] + L-argininium(1+) [extracellular space] <-> H+ [cytosol] + L-argininium(1+) [cytosol]

8. L-asparagine reversible transport via proton symport
   H+ [extracellular space] + L-asparagine [extracellular space] <-> H+ [cytosol] + L-asparagine [cytosol]

9. Butyrate transport via proton symport, reversible
   H+ [extracellular space] + butyrate [extracellular space] <-> H+ [cytosol] + butyrate [cytosol]

10. Calcium transport via proton antiport, irreversible
   H+ [cytosol] + calcium(2+) [extracellular space] -> H+ [extracellular space] + calcium(2+) [cytosol]

11. Cob(1)alamin transport via ABC system, EC 3.6.3.33
   H2O [cytosol] + ATP [cytosol] + Cob(I)alamin [extracellular space] -> H+ [cytosol] + phosphate [cytosol] + ADP [cytosol] + Cob(I)alamin [cytosol]
   Genes: 709991.5.peg.2641 and (709991.5.peg.2579 or 709991.5.peg.2180) and (709991.5.peg.2181 or 709991.5.peg.2578)

12. Cob(II)alamin transport via ABC system
   H2O [cytosol] + ATP [cytosol] + Cob(II)alamin [extracellular space] -> H+ [cytosol] + phosphate [cytosol] + ADP [cytosol] + Cob(II)alamin [cytosol]
   Genes: (709991.5.peg.2579 or 709991.5.peg.2180) and (709991.5.peg.2181 or 709991.5.peg.2578)

13. cadmium transport out via ABC system, EC 3.6.3.3, 3.6.3.46
   H2O [cytosol] + ATP [cytosol] + Cadmium [cytosol] -> H+ [cytosol] + phosphate [cytosol] + ADP [cytosol] + Cadmium [extracellular space]
   Genes: 709991.5.peg.2204 or 709991.5.peg.3677 or 709991.5.peg.3592

14. cadmium transport out via antiport, reversible
   H+ [extracellular space] + Cadmium [cytosol] + potassium [extracellular space] <-> H+ [cytosol] + Cadmium [extracellular space] + potassium [cytosol]
   Genes: 709991.5.peg.2720

15. potassium transport via uniport reversible (facilitated diffusion)
   potassium [extracellular space] <-> potassium [cytosol]
   Genes: 709991.5.peg.605 or 709991.5.peg.2459

16. potassium proton antiporter irreversible
   H+ [extracellular space] + potassium [cytosol] -> H+ [cytosol] + potassium [extracellular space]
   Genes: 709991.5.peg.1965 or (709991.5.peg.2110 or 709991.5.peg.3018) or (709991.5.peg.2109 or 709991.5.peg.3017) or 709991.5.peg.1964

17. Zinc transport out via antiport
   H+ [extracellular space] + potassium [extracellular space] + Zinc [cytosol] <-> H+ [cytosol] + potassium [cytosol] + Zinc [extracellular space]
   Genes: 709991.5.peg.2720

18. zinc transport via ABC system, EC 3.6.3.5
   H2O [cytosol] + ATP [cytosol] + Zinc [extracellular space] -> H+ [cytosol] + phosphate [cytosol] + ADP [cytosol] + Zinc [cytosol]
   Genes: 709991.5.peg.2309 and 709991.5.peg.2308 and 709991.5.peg.2310

19. L-cysteinylglycine transport via ABC system
   H2O [cytosol] + ATP [cytosol] + L-cysteinylglycine [extracellular space] -> H+ [cytosol] + phosphate [cytosol] + ADP [cytosol] + L-cysteinylglycine [cytosol]

20. CO2 transporter via diffusion
   CO2 [extracellular space] <-> CO2 [cytosol]

21. cobalt transport in/out via permease (no H+)
   Co2+ [cytosol] <-> Co2+ [extracellular space]
   Genes: 709991.5.peg.1741 or 709991.5.peg.2460

22. L-cysteine reversible transport via proton symport
   H+ [extracellular space] + L-cysteine [extracellular space] <-> H+ [cytosol] + L-cysteine [cytosol]

23. cytidine transport in via proton symport, reversible
   H+ [extracellular space] + Cytidine [extracellular space] <-> H+ [cytosol] + Cytidine [cytosol]
   Genes: 709991.5.peg.3517

24. deoxyadenosine transport in via proton symport reversible
   H+ [extracellular space] + 2-deoxyadenosine [extracellular space] <-> H+ [cytosol] + 2-deoxyadenosine [cytosol]
   Genes: 709991.5.peg.3517

25. deoxycytidine transport in via proton symport reversible
   H+ [extracellular space] + Deoxycytidine [extracellular space] <-> H+ [cytosol] + Deoxycytidine [cytosol]
   Genes: 709991.5.peg.3517

26. Dextrin uptake via ABC transporter
   H2O [cytosol] + ATP [cytosol] + Dextrin [extracellular space] -> H+ [cytosol] + phosphate [cytosol] + ADP [cytosol] + Dextrin [cytosol]

27. deoxyguanosine transport in via proton symport
   H+ [extracellular space] + Deoxyguanosine [extracellular space] -> H+ [cytosol] + Deoxyguanosine [cytosol]
   Genes: 709991.5.peg.3517

28. deoxyinosine transport in via proton symport
   H+ [extracellular space] + Deoxyinosine [extracellular space] -> H+ [cytosol] + Deoxyinosine [cytosol]
   Genes: 709991.5.peg.3517

29. deoxyuridine transport in via proton symport
   H+ [extracellular space] + Deoxyuridine [extracellular space] -> H+ [cytosol] + Deoxyuridine [cytosol]
   Genes: 709991.5.peg.3517

30. D-lactate transport via proton symport
   H+ [extracellular space] + (R)-lactate [extracellular space] <-> H+ [cytosol] + (R)-lactate [cytosol]

31. iron (II) transport via ABC system
   H2O [cytosol] + ATP [cytosol] + Fe2+ [extracellular space] -> H+ [cytosol] + phosphate [cytosol] + ADP [cytosol] + Fe2+ [cytosol]
   Genes: 709991.5.peg.2277

32. iron (III) transport via ABC system, EC 3.6.3.30
   H2O [cytosol] + ATP [cytosol] + Fe3+ [extracellular space] -> H+ [cytosol] + phosphate [cytosol] + ADP [cytosol] + Fe3+ [cytosol]

33. iron (III) dicitrate transport via ABC system
   H2O [cytosol] + ATP [cytosol] + 2 Citrate [extracellular space] + Fe3+ [extracellular space] -> H+ [cytosol] + phosphate [cytosol] + ADP [cytosol] + Fe3+ [cytosol] + 2 Citrate [cytosol]
   Genes: 709991.5.peg.3872 or 709991.5.peg.2960 or 709991.5.peg.3880

34. formate transport via diffusion
   Formate [extracellular space] <-> Formate [cytosol]

35. Glycoaldehydye reversible transport
   glycolaldehyde [extracellular space] <-> glycolaldehyde [cytosol]

36. D-glucose transport via ABC system, EC 3.6.3.17
   H2O [cytosol] + ATP [cytosol] + D-glucose [extracellular space] -> H+ [cytosol] + phosphate [cytosol] + ADP [cytosol] + D-glucose [cytosol]

37. 4-aminobutyrate/glutamate antiport
   4-Aminobutanoate [cytosol] + L-glutamate(1-) [extracellular space] <-> L-glutamate(1-) [cytosol] + 4-Aminobutanoate [extracellular space]
   Genes: 709991.5.peg.1076 or 709991.5.peg.386

38. L-glutamate transport via proton symport, reversible
   H+ [extracellular space] + L-glutamate(1-) [extracellular space] <-> H+ [cytosol] + L-glutamate(1-) [cytosol]
   Genes: 709991.5.peg.588

39. Glycine betaine transport via ABC system
   H2O [cytosol] + ATP [cytosol] + glycine betaine [extracellular space] -> H+ [cytosol] + phosphate [cytosol] + ADP [cytosol] + glycine betaine [cytosol]
   Genes: 709991.5.peg.3130

40. glycerol-3-phosphate transport in via proton symport
   H+ [extracellular space] + Glycerol 3-phosphate [extracellular space] <-> H+ [cytosol] + Glycerol 3-phosphate [cytosol]
   Genes: 709991.5.peg.3552 or 709991.5.peg.3556

41. glycerol transport via channel
   Glycerol [cytosol] <-> Glycerol [extracellular space]
   Genes: 709991.5.peg.3544

42. glycine reversible transport via proton symport
   H+ [extracellular space] + Glycine [extracellular space] <-> H+ [cytosol] + Glycine [cytosol]

43. H2O transport via diffusion
   H2O [extracellular space] <-> H2O [cytosol]

44. hydrogen transport
   Hydrogen [cytosol] <-> Hydrogen [extracellular space]

45. Hexadecanoate transport via proton symport
   H+ [extracellular space] + Hexadecanoate (n-C16:0) [extracellular space] -> H+ [cytosol] + Hexadecanoate (n-C16:0) [cytosol]
   Genes: 709991.5.peg.3469

46. Heme transport via ABC system, EC 3.6.3.41
   H2O [cytosol] + ATP [cytosol] + Protoheme [extracellular space] -> H+ [cytosol] + phosphate [cytosol] + ADP [cytosol] + Protoheme [cytosol]

47. Mercury (Hg+2) ABC transporter
   H2O [cytosol] + ATP [cytosol] + Hg2+ [cytosol] -> H+ [cytosol] + phosphate [cytosol] + ADP [cytosol] + Hg2+ [extracellular space]
   Genes: 709991.5.peg.2204 or 709991.5.peg.3677 or 709991.5.peg.3592

48. Indole-3-acetate transport in via proton symport reversible
   H+ [extracellular space] + indole-3-acetate [extracellular space] <-> H+ [cytosol] + indole-3-acetate [cytosol]

49. Indole transport via proton symport, reversible
   H+ [extracellular space] + Indole [extracellular space] <-> H+ [cytosol] + Indole [cytosol]

50. inosine transport in via proton symport, reversible
   H+ [extracellular space] + Inosine [extracellular space] <-> H+ [cytosol] + Inosine [cytosol]
   Genes: 709991.5.peg.3517

51. Isobutyrate transport via proton symport
   H+ [extracellular space] + Isobutyrate, 2-Methylpropanoate [extracellular space] <-> H+ [cytosol] + Isobutyrate, 2-Methylpropanoate [cytosol]

52. Isocaproate transport via proton symport
   H+ [extracellular space] + Isocaproate [extracellular space] <-> H+ [cytosol] + Isocaproate [cytosol]

53. Isovalerate transport via proton symport
   H+ [extracellular space] + Isovalerate, 3-Methylbutanoate [extracellular space] <-> H+ [cytosol] + Isovalerate, 3-Methylbutanoate [cytosol]

54. lactose transport via ABC system (import)
   H2O [cytosol] + ATP [cytosol] + Lactose [extracellular space] -> H+ [cytosol] + phosphate [cytosol] + ADP [cytosol] + Lactose [cytosol]

55. L-leucine reversible transport via proton symport
   H+ [extracellular space] + L-leucine [extracellular space] <-> H+ [cytosol] + L-leucine [cytosol]

56. L-lysine reversible transport via proton symport
   H+ [extracellular space] + L-lysinium(1+) [extracellular space] <-> H+ [cytosol] + L-lysinium(1+) [cytosol]

57. L-malate reversible transport via proton symport
   H+ [extracellular space] + (S)-malate(2-) [extracellular space] <-> H+ [cytosol] + (S)-malate(2-) [cytosol]

58. mannose transport via ABC transporter
   H2O [cytosol] + ATP [cytosol] + D-Mannose [extracellular space] -> H+ [cytosol] + phosphate [cytosol] + ADP [cytosol] + D-Mannose [cytosol]

59. L-methionine-S-oxide reductase, reversible
   Reduced thioredoxin + L-Methionine Sulfoxide <-> H2O + L-methionine + Oxidized thioredoxin  (cytosol)
   Genes: 709991.5.peg.324

60. L-methionine reversible transport via proton symport
   H+ [extracellular space] + L-methionine [extracellular space] <-> H+ [cytosol] + L-methionine [cytosol]

61. manganese transport in via proton symport
   H+ [extracellular space] + Mn2+ [extracellular space] -> H+ [cytosol] + Mn2+ [cytosol]
   Genes: 709991.5.peg.2587

62. Nicotinic acid transport by proton symport reversible
   H+ [cytosol] + Nicotinate [cytosol] <-> H+ [extracellular space] + Nicotinate [extracellular space]

63. sodium proton antiporter (H:NA is 1:1)
   H+ [extracellular space] + Sodium [cytosol] <-> H+ [cytosol] + Sodium [extracellular space]
   Genes: (709991.5.peg.2682 and (709991.5.peg.2279 or 709991.5.peg.592)) or 709991.5.peg.325 or (709991.5.peg.2279 or 709991.5.peg.592)

64. NH4tb
   Ammonium [extracellular space] <-> Ammonium [cytosol]

65. o2 transport (diffusion)
   O2 [extracellular space] <-> O2 [cytosol]

66. Octadecanoate transport via proton symport
   H+ [extracellular space] + octadecanoate (n-C18:0) [extracellular space] -> H+ [cytosol] + octadecanoate (n-C18:0) [cytosol]
   Genes: 709991.5.peg.3469

67. Lead (Pb+2) ABC transporter
   H2O [cytosol] + ATP [cytosol] + Lead [cytosol] -> H+ [cytosol] + phosphate [cytosol] + ADP [cytosol] + Lead [extracellular space]
   Genes: 709991.5.peg.2204 or 709991.5.peg.3677 or 709991.5.peg.3592

68. phosphate transport via ABC system, EC 3.6.3.27
   H2O [cytosol] + ATP [cytosol] + phosphate [extracellular space] -> H+ [cytosol] + 2 phosphate [cytosol] + ADP [cytosol]
   Genes: (709991.5.peg.2154 or 709991.5.peg.1281) and (709991.5.peg.1283 or 709991.5.peg.2152) and (709991.5.peg.2153 or 709991.5.peg.1282) and (709991.5.peg.2151 or 709991.5.peg.1284)

69. phosphate transport in/out via three Na+ symporter
   3 Sodium [extracellular space] + phosphate [extracellular space] <-> phosphate [cytosol] + 3 Sodium [cytosol]
   Genes: 709991.5.peg.2541

70. Propionate transport via proton symport reversible
   H+ [cytosol] + propionate [cytosol] <-> H+ [extracellular space] + propionate [extracellular space]

71. L-proline transport via ABC system
   H2O [cytosol] + ATP [cytosol] + L-proline [extracellular space] -> H+ [cytosol] + phosphate [cytosol] + ADP [cytosol] + L-proline [cytosol]
   Genes: 709991.5.peg.3130

72. pyridoxamine transport via diffusion
   Pyridoxamine [extracellular space] <-> Pyridoxamine [cytosol]
   Genes: 709991.5.peg.3274

73. pyridoxine transport via diffusion
   Pyridoxine [extracellular space] <-> Pyridoxine [cytosol]
   Genes: 709991.5.peg.3274

74. Pyridoxal transport
   Pyridoxal [extracellular space] <-> Pyridoxal [cytosol]
   Genes: 709991.5.peg.3274

75. L-serine reversible transport via proton symport
   H+ [extracellular space] + L-serine [extracellular space] <-> H+ [cytosol] + L-serine [cytosol]

76. Siroheme transport via ABC system
   H2O [cytosol] + ATP [cytosol] + Siroheme [extracellular space] -> H+ [cytosol] + phosphate [cytosol] + ADP [cytosol] + Siroheme [cytosol]

77. sulfate transport in via proton symport
   H+ [extracellular space] + sulfate [extracellular space] <-> H+ [cytosol] + sulfate [cytosol]
   Genes: 709991.5.peg.3272

78. spermidine transport via ABC system, EC 3.6.3.31
   H2O [cytosol] + ATP [cytosol] + Spermidine [extracellular space] -> H+ [cytosol] + phosphate [cytosol] + ADP [cytosol] + Spermidine [cytosol]

79. succinate transport via proton symport
   H+ [extracellular space] + Succinate [extracellular space] <-> H+ [cytosol] + Succinate [cytosol]

80. thymidine transport in via proton symport reversible
   H+ [extracellular space] + Thymidine [extracellular space] <-> H+ [cytosol] + Thymidine [cytosol]
   Genes: 709991.5.peg.3517

81. L-threonine reversible transport via proton symport
   H+ [extracellular space] + L-threonine [extracellular space] <-> H+ [cytosol] + L-threonine [cytosol]

82. L-tryptophan reversible transport via proton symport
   H+ [extracellular space] + L-tryptophan [extracellular space] <-> H+ [cytosol] + L-tryptophan [cytosol]

83. Tetradecanoate transport via proton symport
   H+ [extracellular space] + tetradecanoate (n-C14:0) [extracellular space] -> H+ [cytosol] + tetradecanoate (n-C14:0) [cytosol]
   Genes: 709991.5.peg.3469

84. tetradecanoate (transport)
   tetradecanoate (n-C14:0) [extracellular space] <-> tetradecanoate (n-C14:0) [cytosol]

85. Urea transport via facilitate diffusion
   Urea [extracellular space] <-> Urea [cytosol]
   Genes: 709991.5.peg.1307

86. uridine transport in via proton symport reversible
   H+ [extracellular space] + Uridine [extracellular space] <-> H+ [cytosol] + Uridine [cytosol]
   Genes: 709991.5.peg.3517

87. L-valine reversible transport via proton symport
   H+ [extracellular space] + L-valine [extracellular space] <-> H+ [cytosol] + L-valine [cytosol]

88. Major Facilitator(MFS) TCDB:2.A.18.6.3
   L-glutamate(1-) [extracellular space] + Sodium [extracellular space] -> L-glutamate(1-) [cytosol] + Sodium [cytosol]
   Genes: 709991.5.peg.588

89. Major Facilitator(MFS) TCDB:2.A.1.14.6
   Chloride [extracellular space] <-> Chloride [cytosol]
   Genes: 709991.5.peg.1050

90. Copper transport via ABC system, EC 3.6.3.4
   H2O [cytosol] + ATP [cytosol] + Cu2+ [extracellular space] -> H+ [cytosol] + phosphate [cytosol] + ADP [cytosol] + Cu2+ [cytosol]
   Genes: 709991.5.peg.2204 or 709991.5.peg.3677 or 709991.5.peg.3592

91. Copper export via ATPase, EC 3.6.3, 3.6.3.4
   H2O [cytosol] + ATP [cytosol] + Cu2+ [cytosol] -> H+ [cytosol] + phosphate [cytosol] + ADP [cytosol] + Cu2+ [extracellular space]
   Genes: 709991.5.peg.2204 or 709991.5.peg.3677 or 709991.5.peg.3592

92. magnesium transport via ABC system, EC 3.6.3.2
   H2O [cytosol] + ATP [cytosol] + magnesium [extracellular space] -> H+ [cytosol] + phosphate [cytosol] + ADP [cytosol] + magnesium [cytosol]

93. magnesium transport in/out via permease (no H+)
   magnesium [cytosol] <-> magnesium [extracellular space]
   Genes: 709991.5.peg.1741 or 709991.5.peg.2460

Subsystem: Transport, extracellular